One subsystem of 626932.0 (lanl/friendlyNets), a genome-scale metabolic model of Alistipes indistinctus: 15 reactions and 14 genes.
The model file names no subsystems; reactions are grouped by the subsystem or pathway that their identifiers have in BiGG, VMH, KEGG or MetaCyc, so a group may be only a fragment of its pathway.

- H2O + NAD => AMP + 2 H+ + Nicotinamide ribonucleotide in the cytosol. NAD+ phosphohydrolase (EC 3.6.1.22, 3.6.1.9), encoded by BCG54622.1.
- Nicotinamide ribonucleotide + H2O => N-Ribosylnicotinamide + Phosphate in the cytosol. Nicotinamide ribonucleotide phosphohydrolase (EC 3.1.3.5), encoded by BCG54193.1 or BCG54203.1.
- Phosphate + N-Ribosylnicotinamide <=> Nicotinamide + H+ + Ribose 1-phosphate in the cytosol. N-Ribosylnicotinamide:orthophosphate ribosyltransferase (EC 2.4.2.1), encoded by BCG53058.1 or BCG53864.1.
- Phosphate + Nicotinate D-ribonucleoside <=> Niacin + H+ + Ribose 1-phosphate in the cytosol. Nicotinate D-ribonucleoside:orthophosphate ribosyltransferase (EC 2.4.2.1), encoded by BCG53058.1 or BCG53864.1.
- PRPP + Niacin => PPi + Nicotinate ribonucleotide in the cytosol. Nicotinate D-ribonucleotide:diphosphate phosphoribosyltransferase (EC 2.4.2.11), no gene assigned.
- Nicotinate ribonucleotide + H2O => Nicotinate D-ribonucleoside + Phosphate in the cytosol. Nicotinate D-ribonucleotide phosphohydrolase (EC 3.1.3.5), encoded by BCG54739.1 or BCG54203.1 or BCG54193.1.
- H2O + Nicotinate D-ribonucleoside => H+ + D-Ribose + Niacin in the cytosol. nicotinate D-ribonucleoside ribohydrolase, no gene assigned.
- H2O + Nicotinamide ribonucleotide <=> NH3 + Nicotinate ribonucleotide in the cytosol. Nicotinamide-D-ribonucleotide amidohydrolase (EC 3.5.1.42), encoded by BCG53218.1.
- ATP + Nicotinate ribonucleotide <=> Deamido-NAD + PPi in the cytosol. ATP:nicotinamide-nucleotide adenylyltransferase (EC 2.7.7.1, 2.7.7.18), encoded by BCG55330.1.
- ATP + NH3 + Deamido-NAD => NAD + PPi + AMP + 2 H+ in the cytosol. deamido-NAD+:ammonia ligase (AMP-forming) (EC 6.3.1.5, 6.3.5.1), encoded by BCG54683.1 or BCG55111.1.
- ATP + Nicotinamide ribonucleotide => NAD + PPi in the cytosol. ATP:nicotinamide-nucleotide adenylyltransferase (EC 2.7.7.1, 2.7.7.18), encoded by BCG55330.1.
- ATP + NAD => NADP + ADP + H+ in the cytosol. ATP:NAD+ 2'-phosphotransferase (EC 2.7.1.23), encoded by BCG54907.1.
- O2 + L-Aspartate => H2O2 + H+ + Iminoaspartate in the cytosol. L-aspartate:oxygen oxidoreductase (EC 1.4.3.16), encoded by BCG54744.1.
- Glycerone-phosphate + Iminoaspartate => Quinolinate + 2 H2O + Phosphate in the cytosol. glycerone phosphate:iminosuccinate alkyltransferase (cyclizing) (EC 2.5.1.72), encoded by BCG53860.1.
- H+ + PRPP + Quinolinate => CO2 + PPi + Nicotinate ribonucleotide in the cytosol. Nicotinate-nucleotide:pyrophosphate phosphoribosyltransferase (carboxylating) (EC 2.4.2.19), encoded by BCG54580.1.

Genes: BCG53860.1, BCG54739.1, BCG54203.1, BCG54193.1, BCG53218.1, BCG54580.1, BCG55330.1, BCG53058.1, BCG53864.1, BCG54622.1, BCG54907.1, BCG54744.1, BCG54683.1, BCG55111.1

Subsystem: Nicotinate and nicotinamide metabolism